Vitamin B12 metabolism in Enterococcus faecalis TX2141
Subsystem of AGORA2 Enterococcus faecalis TX2141, a genome-scale metabolic model of Enterococcus faecalis TX2141, version 2.01. It holds 11 reactions and 1 gene.

- ATP + Cobinamide + H+ <-> Adenosyl cobinamide + triphosphate(5-) in the cytosol. Cobinamide adenyltransferase (EC 2.5.1.17), no gene assigned.
- Adenosyl cobinamide + ATP -> Adenosyl cobinamide phosphate + ADP + H+ in the cytosol. Adenosyl cobinamide kinase (EC 2.7.1.156), no gene assigned.
- Adenosyl cobinamide phosphate + GTP + H+ -> Adenosine-GDP-cobinamide + Diphosphate in the cytosol. Adenosyl cobinamide phosphate guanyltransferase (EC 2.7.1.156), no gene assigned.
- Adenosine-GDP-cobinamide + N1-(alpha-D-ribosyl)-5,6-dimethylbenzimidazole -> Adenosylcobalamin + GMP + H+ in the cytosol. Adenosylcobalamin 5-phosphate synthase (EC 3.1.3.73), no gene assigned.
- 2 S-Adenosyl-L-methionine + Coproporphyrinogen III -> 2 CO2 + 2 5-Deoxyadenosine + 2 L-methionine + Protoporphyrinogen IX in the cytosol. Oxygen Independent coproporphyrinogen-III oxidase (EC 1.3.99.22), no gene assigned.
- 3 Fumarate + Protoporphyrinogen IX -> Protoporphyrin + 3 Succinate in the cytosol. protoporphyrinogen oxidase (anaerobic) (EC 1.3.3.4), no gene assigned.
- ATP + Cob(I)yrinate a,c diamide + H+ -> Adenosyl cobyrinate diamide + triphosphate(5-) in the cytosol. cob(I)yrinic acid a,c-diamide adenosyltransferase (EC 2.5.1.17), encoded by 749492.3.1062_31.peg.
- N1-(5-Phospho-alpha-D-ribosyl)-5,6-dimethylbenzimidazole + H2O -> phosphate + N1-(alpha-D-ribosyl)-5,6-dimethylbenzimidazole in the cytosol. alpha-ribazole 5-phosphate phosphatase (EC 3.1.3.-), no gene assigned.
- 2 S-Adenosyl-L-methionine + Uroporphyrinogen III -> 2 S-Adenosyl-L-homocysteine + dihydrosirohydrochlorin + H+ in the cytosol. uroporphyrinogen methyltransferase (EC 2.1.1.107), no gene assigned.
- dihydrosirohydrochlorin + NAD+ -> H+ + NADH + sirohydrochlorin in the cytosol. sirohydrochlorin dehydrogenase (NAD) (EC 1.3.1.76, 2.1.1.107), no gene assigned.
- Fe2+ + sirohydrochlorin -> 3 H+ + Siroheme in the cytosol. sirohydrochlorin ferrochelatase (EC 2.1.1.107, 1.3.1.76, 4.99.1.4), no gene assigned.